One subsystem of KBase model GCF_000195775.1, a genome-scale metabolic model of Rhodopseudomonas palustris CGA009: 5 reactions and 23 genes.
The model file names no subsystems; reactions are grouped by the subsystem or pathway that their identifiers have in BiGG, VMH, KEGG or MetaCyc, so a group may be only a fragment of its pathway.

- NAD + CoA + 3-Oxopropanoate <=> NADH + CO2 + Acetyl-CoA in the cytosol. 3-Oxopropanoate:NAD+ oxidoreductase (decarboxylating, CoA-acetylating) (EC 1.2.1.18, 1.2.1.27), encoded by TX73_RS17605. KEGG R00705.
- L-Alanine + 3-Oxopropanoate <=> Pyruvate + beta-Alanine in the cytosol. L-Alanine:3-oxopropanoate aminotransferase (EC 2.6.1.18), encoded by TX73_RS06015. KEGG R00907.
- NADH + 2 H+ + beta-Alanine <=> H2O + NAD + 3-Aminopropanal in the cytosol. 3-aminopropanal:NAD+ oxidoreductase (EC 1.2.1.-, 1.2.1.19, 1.2.1.3), encoded by TX73_RS10970 and TX73_RS08610 and TX73_RS06160. KEGG R00904.
- ATP + beta-Alanine + Pantoate => PPi + AMP + 2 H+ + PAN in the cytosol. (R)-Pantoate:beta-alanine ligase (AMP-forming) (EC 6.3.2.1), encoded by TX73_RS16085. KEGG R02473.
- 3-Hydroxypropanoyl-CoA <=> H2O + Acrylyl-CoA in the cytosol. 3-Hydroxypropionyl-CoA hydro-lyase (EC 4.2.1.116, 4.2.1.17), encoded by TX73_RS09240 and TX73_RS07200 and TX73_RS11810 and TX73_RS09110 and TX73_RS01985 and TX73_RS22025 and TX73_RS18975 and TX73_RS16860 and TX73_RS02510 and TX73_RS08970 and TX73_RS04915 and TX73_RS22125 and TX73_RS02500 and TX73_RS14120 and TX73_RS02390 and TX73_RS08985 and TX73_RS19365. KEGG R03045.

Subsystem: beta-Alanine metabolism